Bacteroides cellulosilyticus DSM 14838 (cgj-tang/MAMBO_MCMC_run): Glyoxylate Metabolism
Organism: Bacteroides cellulosilyticus DSM 14838
3 reactions and 1 gene.
The model file names no subsystems; reactions are grouped by the subsystem or pathway that their identifiers have in BiGG, VMH, KEGG or MetaCyc, so a group may be only a fragment of its pathway.

reaction | equation | compartment | EC | gene rule | PMID
glyoxalate carboligase | 2 glyoxylate + H+ -> 2-Hydroxy-3-oxopropanoate + CO2 | cytosol | 4.1.1.47 | - | -
Glycolate dehydrogenase (NAD) | glyoxylate + H+ + NADH -> glycolate + NAD+ | cytosol | 1.1.1.26 | 0000000.0.peg.3808 | -
Glycolate dehydrogenase (NADP) | glyoxylate + H+ + NADPH -> glycolate + NADP+ | cytosol | 1.1.1.79 | 0000000.0.peg.3808 | -